# Mismatch repair - Yersinia enterocolitica subsp. palearctica 105.5R(r) (serotype:O:9)
KEGG pathway yep03430
Organism: Yersinia enterocolitica subsp. palearctica 105.5R(r) (serotype:O:9) (Prokaryotes > Bacteria > Enterobacteria > Yersinia)
The steps and any description are KEGG's general ones. This genome's genes are matched to them by orthology.
Class: Genetic Information Processing > Replication and repair

Genes
  YE105_C0734: DNA mismatch repair protein MutS [K03555]
  YE105_C0396: DNA mismatch repair protein [K03572]
  YE105_C0937: DNA mismatch repair protein [K03573]
  YE105_C0196: DNA-dependent helicase II [K03657; EC 5.6.2.4]
  YE105_C1527: exonuclease I [K01141; EC 3.1.11.1]
  YE105_C3009: exodeoxyribonuclease VII large subunit [K03601; EC 3.1.11.6]
  YE105_C1111: exodeoxyribonuclease VII small subunit [K03602; EC 3.1.11.6]
  YE105_C2380: exodeoxyribonuclease X [K10857; EC 3.1.11.-]
  YE105_C0886: ssDNA exonuclease RecJ [K07462; EC 3.1.-.-]
  YE105_C3560: single-stranded DNA-binding protein [K03111]
  YE105_C0985: DNA polymerase III subunit alpha [K02337; EC 2.7.7.7]
  YE105_C3900: DNA polymerase III subunit beta [K02338; EC 2.7.7.7]
  YE105_C1169: DNA polymerase III subunits gamma and tau [K02343; EC 2.7.7.7]
  YE105_C1239: DNA polymerase III subunit delta [K02340; EC 2.7.7.7]
  YE105_C2478: DNA polymerase III [K02341; EC 2.7.7.7]
  YE105_C3156: DNA polymerase III subunit epsilon [K02342; EC 2.7.7.7]
  YE105_C2379: DNA polymerase III subunit theta [K02345; EC 2.7.7.7]
  YE105_C0511: DNA polymerase III subunit chi [K02339; EC 2.7.7.7]
  YE105_C0576: DNA polymerase III subunit psi [K02344; EC 2.7.7.7]
  YE105_C2899: NAD-dependent DNA ligase LigA [K01972; EC 6.5.1.2]
  YE105_C0049: NAD-dependent DNA ligase LigB [K01972; EC 6.5.1.2]
  YE105_C3687: DNA adenine methylase [K06223; EC 2.1.1.72]
